One subsystem of AGORA2 Escherichia coli KTE220, a genome-scale metabolic model of Escherichia coli KTE220, version 2.01: 12 reactions and 20 genes.

1. D-Glutamate hydro-lyase (cyclizing)
   D-Glutamate ⇌ 5-Oxo-D-proline + H2O  (cytosol)
   Genes: A17E_RS11355

2. glutamate racemase, EC 5.1.1.3
   D-Glutamate ⇌ L-glutamate  (cytosol)
   Genes: 1181766.3.4102.peg

3. 4-aminobutyrate transaminase, EC 2.6.1.19
   4-Aminobutanoate + 2-Oxoglutarate ⇌ L-glutamate + Succinic semialdehyde  (cytosol)
   Genes: A17E_RS11235

4. L-Alanine Transaminase, EC 2.6.1.2
   2-Oxoglutarate + L-alanine ⇌ L-glutamate + Pyruvate  (cytosol)
   Genes: 1181766.3.2269.peg

5. ATP:L-glutamate 1-phosphotransferase
   ATP + L-glutamate + H+ ⇌ ADP + L-Glutamyl 1-phosphate  (cytosol)
   Genes: WP_001546256.1 or A17E_RS09900

6. Glutamine Synthetase, EC 6.3.1.2
   ATP + L-glutamate + Ammonium → ADP + L-glutamine + H+ + phosphate  (cytosol)
   Genes: 1181766.3.3996_18.peg

7. glutaminase, EC 1.4.1.13, 1.4.7.1, 3.5.1.2, 3.5.1.38, 4.3.3.6, 6.3.4.2, 6.3.5.2, 6.3.5.4, 6.3.5.5
   L-glutamine + H2O → L-glutamate + Ammonium  (cytosol)
   Genes: 1181766.3.1331.peg or 1181766.3.248.peg

8. Glutamate Decarboxylase, EC 4.1.1.15
   L-glutamate + H+ → 4-Aminobutanoate + CO2  (cytosol)
   Genes: (A17E_RS17195 or A17E_RS06365) or (WP_000978663.1 or WP_001295380.1)

9. L-Glutamate:NADP+ oxidoreductase (transaminating), EC 1.4.1.13
   2 L-glutamate + NADP+ ⇌ 2-Oxoglutarate + L-glutamine + H+ + NADPH  (cytosol)
   Genes: (A17E_RS07905 or A17E_RS11295) and A17E_RS07910

10. glutamate synthase (NADH2), EC 1.4.1.13
   2-Oxoglutarate + L-glutamine + H+ + NADH → 2 L-glutamate + NAD+  (cytosol)
   Genes: 1181766.3.2422_2.peg or 1181766.3.3279_1.peg or 1181766.3.3280_2.peg

11. 1-pyrroline-5-carboxylate dehydrogenase, EC 1.5.1.12
   1-Pyrroline-5-carboxylate + 2 H2O + NAD+ → L-glutamate + H+ + NADH  (cytosol)
   Genes: A17E_RS19955

12. 1-pyrroline-5-carboxylate dehydrogenase, EC 1.5.1.12
   L-Glutamate 5-semialdehyde + H2O + NAD+ → L-glutamate + 2 H+ + NADH  (cytosol)
   Genes: A17E_RS19955

Genes: A17E_RS11235, 1181766.3.2269.peg, WP_001546256.1, A17E_RS09900, 1181766.3.3996_18.peg, A17E_RS17195, A17E_RS06365, WP_000978663.1, WP_001295380.1, A17E_RS11355, 1181766.3.1331.peg, 1181766.3.248.peg, A17E_RS07905, A17E_RS11295, A17E_RS07910, 1181766.3.4102.peg, 1181766.3.2422_2.peg, 1181766.3.3279_1.peg, 1181766.3.3280_2.peg, A17E_RS19955

Subsystem: Glutamate metabolism